One subsystem of KBase model GCF_001008165.2, a genome-scale metabolic model of Croceibacterium atlanticum: 32 reactions and 27 genes.
The model file names no subsystems; reactions are grouped by the subsystem or pathway that their identifiers have in BiGG, VMH, KEGG or MetaCyc, so a group may be only a fragment of its pathway.

reaction | equation | compartment | EC | gene rule | PMID
ATP:CMP phosphotransferase | ATP + CMP + H+ <=> ADP + CDP | cytosol | 2.7.4.14, 2.7.4.25 | WYH_RS01020 | -
2'-Deoxycytidine diphosphate:oxidized-thioredoxin 2'-oxidoreductase | CDP + trdrd => H2O + dCDP + trdox | cytosol | 1.17.4.1 | WYH_RS09950 or WYH_RS09975 | -
ATP:dCDP phosphotransferase | ATP + dCDP <=> ADP + dCTP | cytosol | 2.7.4.6 | WYH_RS05525 | -
dCTP aminohydrolase | H2O + H+ + dCTP => NH3 + dUTP | cytosol | 3.5.4.13 | WYH_RS12965 | -
ATP:dUDP phosphotransferase | ATP + dUDP <=> ADP + dUTP | cytosol | 2.7.4.6 | WYH_RS05525 | -
dUTP nucleotidohydrolase | H2O + dUTP => PPi + 2 H+ + dUMP | cytosol | 3.6.1.19, 3.6.1.23 | WYH_RS08065 | -
ATP:deoxyuridine 5'-phosphotransferase | ATP + Deoxyuridine <=> ADP + H+ + dUMP | cytosol | 2.7.1.21 | WYH_RS00135 | -
2'-Deoxyuridine 5'-monophosphate phosphohydrolase | H2O + dUMP => Phosphate + Deoxyuridine | cytosol | 3.1.3.5 | WYH_RS07400 | -
5,10-Methylenetetrahydrofolate:dUMP C-methyltransferase | 5-10-Methylenetetrahydrofolate + dUMP => dTMP + Dihydrofolate | cytosol | 2.1.1.45 | WYH_RS10730 | -
ATP:thymidine 5'-phosphotransferase | ATP + Thymidine <=> ADP + H+ + dTMP | cytosol | 2.7.1.21 | WYH_RS00135 | -
ATP:dTMP phosphotransferase | ATP + H+ + dTMP <=> ADP + dTDP | cytosol | 2.7.4.12, 2.7.4.13, 2.7.4.9 | WYH_RS02680 | -
ATP:dTDP phosphotransferase | ATP + dTDP <=> ADP + TTP | cytosol | 2.7.4.6 | WYH_RS05525 | -
ATP:dCMP phosphotransferase | ATP + H+ + dCMP <=> ADP + dCDP | cytosol | 2.7.4.14, 2.7.4.25 | WYH_RS01020 | -
NADPH:oxidized-thioredoxin oxidoreductase | NADPH + H+ + trdox <=> NADP + trdrd | cytosol | 1.6.4.5, 1.8.1.9 | WYH_RS13020 | -
2'-Deoxyuridine 5'-diphosphate:oxidized-thioredoxin 2'-oxidoreductase | UDP + trdrd => H2O + dUDP + trdox | cytosol | 1.17.4.1 | WYH_RS09950 or WYH_RS09975 | -
ATP:CDP phosphotransferase | ATP + CDP <=> ADP + CTP | cytosol | 2.7.4.6 | WYH_RS05525 | -
UTP:ammonia ligase(ADP-forming) | ATP + NH3 + UTP <=> ADP + Phosphate + CTP + 2 H+ | cytosol | 6.3.4.2 | WYH_RS02935 | -
CTP aminohydrolase | H2O + CTP + H+ => NH3 + UTP | cytosol | 3.5.4.13 | WYH_RS12965 | -
UTP:L-glutamine amido-ligase (ADP-forming) | H2O + ATP + L-Glutamine + UTP => ADP + Phosphate + L-Glutamate + CTP + 2 H+ | cytosol | 6.3.4.2 | WYH_RS02935 | -
ATP:UDP phosphotransferase | ATP + UDP <=> ADP + UTP | cytosol | 2.7.4.6 | WYH_RS05525 | -
Orotidine-5'-phosphate:diphosphate phospho-alpha-D-ribosyl-transferase | PRPP + Orotate => PPi + H+ + Orotidylic acid | cytosol | 2.4.2.10 | WYH_RS06325 | -
orotidine-5'-phosphate carboxy-lyase (UMP-forming) | H+ + Orotidylic acid => CO2 + UMP | cytosol | 4.1.1.23 | WYH_RS00930 | -
ATP:UMP phosphotransferase | ATP + H+ + UMP => ADP + UDP | cytosol | 2.7.4.14, 2.7.4.22, 2.7.4.4 | - | -
(S)-Dihydroorotate amidohydrolase | H2O + S-Dihydroorotate <=> H+ + N-Carbamoyl-L-aspartate | cytosol | 3.5.2.3 | WYH_RS07300 and WYH_RS06215 | -
ITP:cytidine 5'-phosphotransferase | ITP + Cytidine <=> CMP + H+ + IDP | cytosol | 2.7.1.48 | WYH_RS01020 | -
thymidine:phosphate deoxy-alpha-D-ribosyltransferase | Phosphate + Thymidine <=> Thymine + deoxyribose-1-phosphate | cytosol | 2.4.2.2, 2.4.2.4 | WYH_RS12385 | -
uracil hydro-lyase (adding D-ribose 5-phosphate;pseudouridine-5'-phosphate-forming) | Uracil + ribose-5-phosphate => H2O + Pseudouridine 5'-phosphate | cytosol | 3.2.-.-, 4.2.1.70 | (WYH_RS04990 and WYH_RS00150) or (WYH_RS07015 and WYH_RS07215 and WYH_RS00895) | -
P1,P4-bis(5'-uridyl)-tetraphosphate uridylohydrolase | H2O + UppppU => UTP + H+ + UMP | cytosol | 3.6.1.17 | WYH_RS15120 | -
hydrogen-carbonate:L-glutamine amido-ligase (ADP-forming, carbamate-phosphorylating) | H2O + 2 ATP + L-Glutamine + H2CO3 => 2 ADP + Phosphate + L-Glutamate + 2 H+ + Carbamoylphosphate | cytosol | 6.3.5.5 | WYH_RS02080 and WYH_RS02070 | -
Carbamoyl-phosphate:L-aspartate carbamoyltransferase | L-Aspartate + Carbamoylphosphate => Phosphate + H+ + N-Carbamoyl-L-aspartate | cytosol | 2.1.3.2 | WYH_RS07305 | -
Deoxycytidine aminohydrolase | H2O + H+ + Deoxycytidine => NH3 + Deoxyuridine | cytosol | 3.5.4.14, 3.5.4.5 | WYH_RS08480 | -
Cytidine aminohydrolase | H2O + H+ + Cytidine => NH3 + Uridine | cytosol | 3.5.4.5 | WYH_RS08480 | -

Subsystem: Pyrimidine metabolism